One subsystem of AGORA2 Clostridioides difficile M68, a genome-scale metabolic model of Clostridioides difficile M68, version 2.01: 21 reactions and 30 genes.

1. 3-deoxy-D-arabino-heptulosonate 7-phosphate synthetase, EC 4.1.2.15
   D-Erythrose 4-phosphate + Water + Phosphoenolpyruvate → 2-Dehydro-3-deoxy-D-arabino-heptonate 7-phosphate + hydrogenphosphate  (cytosol)
   Genes: unknown gene and (CDM68_RS09615 or CDM68_RS07295) and unknown gene
   MetaNetX MNXR1486

2. 3-dehydroquinate synthase, EC 4.2.3.4
   2-Dehydro-3-deoxy-D-arabino-heptonate 7-phosphate → 3-Dehydroquinate + hydrogenphosphate  (cytosol)
   Genes: WP_003428632.1 or CDM68_RS09620
   MetaNetX MNXR1594

3. 3-dehydroquinate dehydratase, irreversible, EC 4.2.1.10
   3-Dehydroquinate → 3-Dehydroshikimate + Water  (cytosol)
   Genes: CDM68_RS11400
   MetaNetX MNXR55233

4. shikimate dehydrogenase, EC 1.1.1.25
   3-Dehydroshikimate + proton + Nicotinamide adenine dinucleotide phosphate - reduced ⇌ Nicotinamide adenine dinucleotide phosphate + Shikimate  (cytosol)
   Genes: CDM68_RS09640 or CDM68_RS13935 or WP_003431462.1 or WP_003428639.1
   MetaNetX MNXR55917

5. shikimate kinase, EC 2.7.1.71
   ATP + Shikimate → ADP + proton + Shikimate 5-phosphate  (cytosol)
   Genes: 699037.5.1993_1.peg
   MetaNetX MNXR4842

6. 3-phosphoshikimate 1-carboxyvinyltransferase, EC 2.5.1.19
   Phosphoenolpyruvate + Shikimate 5-phosphate ⇌ 5-O-(1-Carboxyvinyl)-3-phosphoshikimate + hydrogenphosphate  (cytosol)
   Genes: 699037.5.1989_6.peg
   MetaNetX MNXR4464

7. chorismate synthase, EC 4.2.3.5
   5-O-(1-Carboxyvinyl)-3-phosphoshikimate → chorismate + hydrogenphosphate  (cytosol)
   Genes: 699037.5.1990_9.peg
   MetaNetX MNXR1160

8. chorismate mutase, EC 5.4.99.5
   chorismate → Prephenate  (cytosol)
   Genes: 699037.5.1991_10_13.peg
   MetaNetX MNXR1159

9. L-arogenate:2-oxoglutarate aminotransferase, EC 2.6.1.57
   L-Arogenate + Oxaloacetate ⇌ L-aspartate + Prephenate  (cytosol)
   Genes: 699037.5.1116_21.peg or 699037.5.1453_21.peg or 699037.5.1606_20.peg or 699037.5.2377_21.peg or 699037.5.2408_21.peg or 699037.5.2511_16_21.peg or 699037.5.2511_16_21.peg or 699037.5.2624_21.peg or 699037.5.2641_20.peg or 699037.5.2988_16_21.peg or 699037.5.2988_16_21.peg or 699037.5.2993_21.peg or 699037.5.3574_21.peg or 699037.5.3644_21.peg or 699037.5.3894_21.peg or 699037.5.98_21.peg
   MetaNetX MNXR8691

10. prephenate dehydratase, EC 4.2.1.51
   proton + Prephenate → Carbon dioxide + Water + keto-phenylpyruvate  (cytosol)
   Genes: 699037.5.1991_10_13.peg
   MetaNetX MNXR4404

11. indolepyruvate ferredoxin oxidoreductase (phenylpyvurate), EC 1.2.7.8
   Coenzyme A + Oxidized ferredoxin + proton + keto-phenylpyruvate ⇌ Carbon dioxide + Reduced ferredoxin + phenylacetyl-CoA(4-)  (cytosol)

12. CINNMRi
   trans-Cinnamate + Reduced ferredoxin → Oxidized ferredoxin + Phenylpropanoate  (cytosol)

13. phenylacetate-CoA ligase, EC 6.2.1.30
   ATP + Coenzyme A + phenylacetate ⇌ AMP + phenylacetyl-CoA(4-) + Diphosphate  (cytosol)

14. Phenylalanine Transaminase, EC 2.6.1.1, 2.6.1.42, 2.6.1.5, 2.6.1.57, 2.6.1.58, 2.6.1.9
   2-Oxoglutarate + L-phenylalanine ⇌ L-glutamate + keto-phenylpyruvate  (cytosol)
   Genes: 699037.5.1116_21.peg or 699037.5.1453_21.peg or 699037.5.1606_20.peg or 699037.5.2377_21.peg or 699037.5.2408_21.peg or 699037.5.2511_16_21.peg or 699037.5.2511_16_21.peg or 699037.5.2624_21.peg or 699037.5.2641_20.peg or 699037.5.2988_16_21.peg or 699037.5.2988_16_21.peg or 699037.5.2993_21.peg or 699037.5.3574_21.peg or 699037.5.3644_21.peg or 699037.5.3894_21.peg or 699037.5.98_21.peg
   Rhea 25155; KEGG R00694; MetaNetX MNXR102631

15. Phenylpyruvate decarboxylase
   proton + keto-phenylpyruvate → Carbon dioxide + phenylacetaldehyde  (cytosol)
   Genes: WP_003431030.1

16. Phenyllactate oxidoreductase, EC 1.1.1.222, 1.1.1.237
   Nicotinamide adenine dinucleotide + Phenyllactate ⇌ proton + Nicotinamide adenine dinucleotide - reduced + keto-phenylpyruvate  (cytosol)

17. 2-hydroxy-6-ketonona-2,4-dienedioic acid hydrolase, EC 3.7.1.-
   Water + 2-Hydroxy-6-oxonona-2,4-diene-1,9-dioate → proton + 2-Oxopent-4-enoate + Succinate  (cytosol)
   Genes: CDM68_RS17705
   MetaNetX MNXR71753

18. 2-hydroxy-6-ketononotrienedioate hydrolase, EC 3.7.1.14
   Water + 2-hydroxy-6-ketononatrienedioate → Fumarate + proton + 2-Oxopent-4-enoate  (cytosol)
   Genes: CDM68_RS17705
   MetaNetX MNXR79300

19. phenylacrylic acid decarboxylase
   trans-4-coumarate + proton ⇌ 4-Vinylphenol + Carbon dioxide  (cytosol)
   Genes: WP_003431030.1

20. L-Phenylalanine Carboxy-Lyase, EC 4.1.1.28, 4.1.1.53
   proton + L-phenylalanine → Carbon dioxide + 2-phenylethanamine  (cytosol)
   Genes: CDM68_RS14595
   Rhea 19720; KEGG R00699; MetaNetX MNXR102650

21. Phenyllactate dehydratase
   Phenyllactate → trans-Cinnamate + Water  (cytosol)

Genes: 699037.5.1991_10_13.peg, 699037.5.1990_9.peg, CDM68_RS09615, CDM68_RS07295, WP_003428632.1, CDM68_RS09620, CDM68_RS11400, CDM68_RS17705, 699037.5.1116_21.peg, 699037.5.1453_21.peg, 699037.5.1606_20.peg, 699037.5.2377_21.peg, 699037.5.2408_21.peg, 699037.5.2511_16_21.peg, 699037.5.2624_21.peg, 699037.5.2641_20.peg, 699037.5.2988_16_21.peg, 699037.5.2993_21.peg, 699037.5.3574_21.peg, 699037.5.3644_21.peg, 699037.5.3894_21.peg, 699037.5.98_21.peg, WP_003431030.1, CDM68_RS14595, 699037.5.1989_6.peg, CDM68_RS09640, CDM68_RS13935, WP_003431462.1, WP_003428639.1, 699037.5.1993_1.peg

Subsystem: Phenylalanine metabolism